One subsystem of 262209.27 (emmamglass/ProbioticsAndWomensHealth), a genome-scale metabolic model of Janibacter melonis: 8 reactions and 25 genes.
The model file names no subsystems; reactions are grouped by the subsystem or pathway that their identifiers have in BiGG, VMH, KEGG or MetaCyc, so a group may be only a fragment of its pathway.
Gene identifiers with a prefix, such as phw:G7075_11115, appear to be sequence matches in KEGG and can belong to other species.

1. ATP:selenate adenylyltransferase, EC 2.7.7.4
   Selenate + ATP <-> PPi + Adenylylselenate  (cytosol)
   Genes: phw:G7075_11115 or brc:BCCGELA001_32535 or rop:ROP_09870 or pmob:HG718_01310 or jme:EEW87_010865 or bbt:BBta_6984 or nch:A0U93_07010 or psim:KR76_22530

2. O-phosphorylhomoserine phosphate-lyase (adding selenocysteine), EC 2.5.1.48
   O-Phosphorylhomoserine + Selenocysteine <-> Selenocystathionine + Phosphate  (cytosol)
   Genes: jme:EEW87_010110 or jme:EEW87_003110

3. Selenocystathionine L-homocysteine-lyase (deaminating), EC 4.4.1.8
   H2O + Selenocystathionine <-> NH3 + Pyruvate + Selenohomocysteine  (cytosol)
   Genes: jme:EEW87_007685

4. 5-methyltetrahydropteroyltri-L-glutamate:L-selenohomocysteine Se-methyltransferase, EC 2.1.1.13, 2.1.1.14
   5-Methyltetrahydropteroyltri-L-glutamate + Selenohomocysteine <-> Tetrahydropteroyltri-L-glutamate + Selenomethionine  (cytosol)
   Genes: des:DSOUD_0654 or gry:D7I44_01340 or daa:AKL17_2636 or jme:EEW87_007345

5. Hydrogen selenide:NADP+ oxidoreductase, EC 1.8.1.-, 1.8.1.9
   3 NADPH + 4 H+ + Selenite <-> 3 H2O + 3 NADP + Selenide  (cytosol)
   Genes: mmin:MMIN_38450 or ske:Sked_03360 or nad:NCTC11293_04798 or psim:KR76_26690 or pto:PTO0734 or jme:EEW87_008270 or jme:EEW87_015265

6. Selenide,Water Dikinase, EC 2.7.9.3
   H2O + ATP + Selenide <-> Selenophosphate + Phosphate + AMP + H+  (cytosol)
   Genes: msq:BKP64_05535 or jme:EEW87_014365

7. Selenocysteine synthase, EC 2.9.1.1
   L-Seryl-tRNA(Sec) + Selenophosphate <-> L-Selenocysteinyl-tRNA(Sec) + Phosphate + 2 H+  (cytosol)
   Genes: jme:EEW87_014385

8. methaneselenol:NADP+ oxidoreductase, EC 1.8.1.9
   Methylselenic acid + 2 NADPH + 3 H+ <-> Methaneselenol + 2 H2O + 2 NADP  (cytosol)
   Genes: mmin:MMIN_38450 or ske:Sked_03360 or nad:NCTC11293_04798 or psim:KR76_26690 or pto:PTO0734 or jme:EEW87_008270 or jme:EEW87_015265

Genes: phw:G7075_11115, brc:BCCGELA001_32535, rop:ROP_09870, pmob:HG718_01310, jme:EEW87_010865, bbt:BBta_6984, nch:A0U93_07010, psim:KR76_22530, des:DSOUD_0654, gry:D7I44_01340, daa:AKL17_2636, jme:EEW87_007345, jme:EEW87_010110, jme:EEW87_003110, mmin:MMIN_38450, ske:Sked_03360, nad:NCTC11293_04798, psim:KR76_26690, pto:PTO0734, jme:EEW87_008270, jme:EEW87_015265, jme:EEW87_007685, msq:BKP64_05535, jme:EEW87_014365, jme:EEW87_014385

Subsystem: Selenocompound metabolism